One subsystem of KBase model GCF_000190735.1, a genome-scale metabolic model of Pseudopedobacter saltans DSM 12145: 16 reactions and 14 genes.
The model file names no subsystems; reactions are grouped by the subsystem or pathway that their identifiers have in BiGG, VMH, KEGG or MetaCyc, so a group may be only a fragment of its pathway.

reaction | equation | compartment | EC | gene rule | PMID
5,6,7,8-tetrahydrobiopterin:NAD+ oxidoreductase | NADH + H+ + Dihydrobiopterin <-> NAD + Tetrahydrobiopterin | cytosol | 1.5.1.34, 1.6.99.7 | PEDSA_RS15065 | -
5,6,7,8-tetrahydrobiopterin:NADP+ oxidoreductase | NADPH + H+ + Dihydrobiopterin <-> NADP + Tetrahydrobiopterin | cytosol | 1.5.1.34 | PEDSA_RS15065 | -
chorismate:L-glutamine aminotransferase | L-Glutamine + Chorismate <-> L-Glutamate + ADC | cytosol | 2.6.1.85 | PEDSA_RS14370 or PEDSA_RS14370 or PEDSA_RS10115 | -
7,8-dihydropteroate:L-glutamate ligase (ADP-forming) | ATP + L-Glutamate + Dihydropteroate -> ADP + Phosphate + H+ + Dihydrofolate | cytosol | 6.3.2.12, 6.3.2.17 | PEDSA_RS09615 | -
Tetrahydrofolate:L-glutamate gamma-ligase (ADP-forming) | ATP + L-Glutamate + Tetrahydrofolate -> ADP + Phosphate + H+ + THF-L-glutamate | cytosol | 6.3.2.17 | PEDSA_RS09615 | -
4-amino-4-deoxychorismate pyruvate-lyase | ADC -> Pyruvate + H+ + ABEE | cytosol | 4.1.3.38 | PEDSA_RS10575 | -
2-amino-4-hydroxy-6-hydroxymethyl-7,8-dihydropteridine-diphosphate:4-aminobenzoate 2-amino-4-hydroxydihydropteridine-6-methenyltransferase | ABEE + 2-Amino-4-hydroxy-6-hydroxymethyl-7-8-dihydropteridinediphosphate -> PPi + H+ + Dihydropteroate | cytosol | 2.5.1.15 | PEDSA_RS18465 | -
2-amino-4-hydroxy-6-hydroxymethyl-7,8-dihydropteridine:4-aminobenzoate 2-amino-4-hydroxydihydropteridine-6-methenyltransferase | ABEE + 6-hydroxymethyl dihydropterin <-> H2O + Dihydropteroate | cytosol | 2.5.1.15 | PEDSA_RS18465 | -
GTP 8,9-hydrolase | H2O + GTP -> Formamidopyrimidine nucleoside triphosphate | cytosol | 3.5.4.16 | PEDSA_RS14510 | -
formamidopyrimidine nucleoside triphosphate amidohydrolase | H2O + Formamidopyrimidine nucleoside triphosphate <-> Formate + H+ + 2,5-Diaminopyrimidine nucleoside triphosphate | cytosol | 3.5.4.16 | PEDSA_RS14510 | -
2,5-Diaminopyrimidine nucleoside triphosphate mutase | 2,5-Diaminopyrimidine nucleoside triphosphate <-> 2,5-Diamino-6-(5'-triphosphoryl-3',4'-trihydroxy-2'-oxopentyl)- amino-4-oxopyrimidine | cytosol | 3.5.4.16 | PEDSA_RS14510 | -
2-Amino-4-hydroxy-6-(erythro-1,2,3-trihydroxypropyl) dihydropteridine triphosphate hydrolase | 2,5-Diamino-6-(5'-triphosphoryl-3',4'-trihydroxy-2'-oxopentyl)- amino-4-oxopyrimidine -> H2O + 7,8-Dihydroneopterin 3'-triphosphate | cytosol | 3.5.4.16 | PEDSA_RS14510 | -
2-amino-4-hydroxy-6-(erythro-1,2,3-trihydroxypropyl) dihydropteridine triphosphate lyase | 7,8-Dihydroneopterin 3'-triphosphate <-> Triphosphate + 6-Pyruvoyltetrahydropterin | cytosol | 4.2.3.12 | PEDSA_RS14515 and PEDSA_RS11965 | -
2-Amino-4-hydroxy-6-(erythro-1,2,3-trihydroxypropyl) dihydropteridine triphosphate phosphohydrolase (alkaline optimum) | 3 H2O + 7,8-Dihydroneopterin 3'-triphosphate -> 3 Phosphate + 3 H+ + Dihydroneopterin | cytosol | 3.1.3.1 | PEDSA_RS00400 and PEDSA_RS13595 and PEDSA_RS07550 and PEDSA_RS17850 | -
2-amino-4-hydroxy-6-(D-erythro-1,2,3-trihydroxypropyl)-7,8-dihydropteridine glycolaldehyde-lyase | Dihydroneopterin -> Glycolaldehyde + 6-hydroxymethyl dihydropterin | cytosol | 4.1.2.25 | - | -
ATP:2-amino-4-hydroxy-6-hydroxymethyl-7,8-dihydropteridine 6'-pyrophosphotransferase | ATP + 6-hydroxymethyl dihydropterin <-> AMP + H+ + 2-Amino-4-hydroxy-6-hydroxymethyl-7-8-dihydropteridinediphosphate | cytosol | 2.7.6.3 | PEDSA_RS10510 | -

Genes: PEDSA_RS18465, PEDSA_RS14510, PEDSA_RS10510, PEDSA_RS14515, PEDSA_RS11965, PEDSA_RS00400, PEDSA_RS13595, PEDSA_RS07550, PEDSA_RS17850, PEDSA_RS15065, PEDSA_RS10575, PEDSA_RS14370, PEDSA_RS10115, PEDSA_RS09615

Subsystem: Folate biosynthesis